AGORA2 Staphylococcus aureus M1078: Alanine and aspartate metabolism
Organism: Staphylococcus aureus M1078
8 reactions and 8 genes.

1. L-alanine dehydrogenase (ALAD_L), EC 1.4.1.1
   L-alanine + H2O + NAD+ => H+ + NADH + Ammonium + Pyruvate  (cytosol)
   Genes: 1303783.3.845.peg or 1303783.3.1116.peg

2. Alanine Racemase (ALAR), EC 5.1.1.1
   L-alanine <=> D-alanine  (cytosol)
   Genes: 1303783.3.1515.peg

3. D-alanine--D-alanine ligase (EC 6.3.2.4) (ALAALA)
   2 D-alanine + ATP => ADP + D-Alanyl-D-alanine + H+ + phosphate  (cytosol)

4. Argininosuccinate Lyase (ARGSL), EC 4.3.2.1
   N(omega)-(L-Arginino)succinate <=> L-arginine + Fumarate  (cytosol)
   Genes: 1303783.3.1362_25.peg or 1303783.3.342_26.peg

5. Argininosuccinate Synthase (ARGSS), EC 6.3.4.5
   L-aspartate + ATP + L-citrulline => AMP + N(omega)-(L-Arginino)succinate + H+ + Diphosphate  (cytosol)
   Genes: 1303783.3.343_23.peg

6. Asparagine Synthase (Glutamine-Hydrolysing) (ASNS1), EC 6.3.5.4
   L-aspartate + ATP + L-glutamine + H2O => AMP + L-asparagine + L-glutamate + H+ + Diphosphate  (cytosol)

7. L-Asparagine Amidohydrolase / Cyanoamino Acid Metabolism / Nitrogen Metabolism Ec:3.5.1.1 Ec:3.5.1.38 (r0127)
   L-asparagine + H2O => L-aspartate + Ammonium  (cytosol)
   Genes: 1303783.3.883_15.peg

8. Aspartate Transaminase (ASPTA), EC 2.6.1.1
   2-Oxoglutarate + L-aspartate <=> L-glutamate + Oxaloacetate  (cytosol)
   Genes: 1303783.3.1391.peg

Genes: 1303783.3.845.peg, 1303783.3.1116.peg, 1303783.3.1515.peg, 1303783.3.1362_25.peg, 1303783.3.342_26.peg, 1303783.3.343_23.peg, 1303783.3.1391.peg, 1303783.3.883_15.peg